MetaCyc:pyrimidine deoxyribonucleotides de novo biosynthesis I in an organism or community that the file does not name
Subsystem of Model Exported from COBRA Toolbox (emilpaulitz/PCM), a genome-scale metabolic model of an organism or community that the file does not name. It holds 20 reactions and 3 genes.

- Adenosine 5-triphosphate + H+, proton + dTDP + 0.0486281 prot_O49203 => Adenosine 5-diphosphate + dTTP in the chloroplast. ATP:dTDP phosphotransferase (EC 2.7.4.6), encoded by At4g11010.
- Adenosine 5-diphosphate + dTTP + 0.00342846 prot_O49203 => Adenosine 5-triphosphate + H+, proton + dTDP in the chloroplast. ATP:dTDP phosphotransferase (reversible) (EC 2.7.4.6), encoded by At4g11010.
- Adenosine 5-triphosphate + H+, proton + dTDP + 0.0487018 prot_Q8LAH8 => Adenosine 5-diphosphate + dTTP in the chloroplast. ATP:dTDP phosphotransferase (EC 2.7.4.6), encoded by At4g23900.
- Adenosine 5-diphosphate + dTTP + 0.00343365 prot_Q8LAH8 => Adenosine 5-triphosphate + H+, proton + dTDP in the chloroplast. ATP:dTDP phosphotransferase (reversible) (EC 2.7.4.6), encoded by At4g23900.
- Adenosine 5-triphosphate + H+, proton + dTDP + 0.0482804 prot_O64903 => Adenosine 5-diphosphate + dTTP in the chloroplast. ATP:dTDP phosphotransferase (EC 2.7.4.6), encoded by At5g63310.
- Adenosine 5-diphosphate + dTTP + 0.00340394 prot_O64903 => Adenosine 5-triphosphate + H+, proton + dTDP in the chloroplast. ATP:dTDP phosphotransferase (reversible) (EC 2.7.4.6), encoded by At5g63310.
- Adenosine 5-triphosphate + H+, proton + dTMP + 0.446751 prot_standard => Adenosine 5-diphosphate + dTDP in the chloroplast. ATP:dTMP phosphotransferase (EC 2.7.4.12, 2.7.4.9), no gene assigned. Imported from aragem model, gpr from Uniprot
- Adenosine 5-diphosphate + dCTP + 0.00342846 prot_O49203 => Adenosine 5-triphosphate + H+, proton + dCDP in the chloroplast. ATP:dCDP phosphotransferase (reversible) (EC 2.7.4.6), encoded by At4g11010.
- Adenosine 5-triphosphate + H+, proton + dCDP + 0.0674371 prot_O49203 => Adenosine 5-diphosphate + dCTP in the chloroplast. ATP:dCDP phosphotransferase (EC 2.7.4.6), encoded by At4g11010.
- Adenosine 5-diphosphate + dCTP + 0.00343365 prot_Q8LAH8 => Adenosine 5-triphosphate + H+, proton + dCDP in the chloroplast. ATP:dCDP phosphotransferase (reversible) (EC 2.7.4.6), encoded by At4g23900.
- Adenosine 5-triphosphate + H+, proton + dCDP + 0.0675393 prot_Q8LAH8 => Adenosine 5-diphosphate + dCTP in the chloroplast. ATP:dCDP phosphotransferase (EC 2.7.4.6), encoded by At4g23900.
- Adenosine 5-diphosphate + dCTP + 0.00340394 prot_O64903 => Adenosine 5-triphosphate + H+, proton + dCDP in the chloroplast. ATP:dCDP phosphotransferase (reversible) (EC 2.7.4.6), encoded by At5g63310.
- Adenosine 5-triphosphate + H+, proton + dCDP + 0.0669549 prot_O64903 => Adenosine 5-diphosphate + dCTP in the chloroplast. ATP:dCDP phosphotransferase (EC 2.7.4.6), encoded by At5g63310.
- Adenosine 5-diphosphate + dUTP + 0.00342846 prot_O49203 => Adenosine 5-triphosphate + dUDP in the chloroplast. ATP:dUDP phosphotransferase (reversible) (EC 2.7.4.6), encoded by At4g11010.
- Adenosine 5-triphosphate + dUDP + 0.00342846 prot_O49203 => Adenosine 5-diphosphate + dUTP in the chloroplast. ATP:dUDP phosphotransferase (EC 2.7.4.6), encoded by At4g11010.
- Adenosine 5-diphosphate + dUTP + 0.00343365 prot_Q8LAH8 => Adenosine 5-triphosphate + dUDP in the chloroplast. ATP:dUDP phosphotransferase (reversible) (EC 2.7.4.6), encoded by At4g23900.
- Adenosine 5-triphosphate + dUDP + 0.00343365 prot_Q8LAH8 => Adenosine 5-diphosphate + dUTP in the chloroplast. ATP:dUDP phosphotransferase (EC 2.7.4.6), encoded by At4g23900.
- Adenosine 5-diphosphate + dUTP + 0.00340394 prot_O64903 => Adenosine 5-triphosphate + dUDP in the chloroplast. ATP:dUDP phosphotransferase (reversible) (EC 2.7.4.6), encoded by At5g63310.
- Adenosine 5-triphosphate + dUDP + 0.00340394 prot_O64903 => Adenosine 5-diphosphate + dUTP in the chloroplast. ATP:dUDP phosphotransferase (EC 2.7.4.6), encoded by At5g63310.
- H2O, water + H+, proton + dUTP + 0.446751 prot_standard => Diphosphate, Pyrophosphate + dUMP in the chloroplast. dUTP nucleotidohydrolase (EC 3.6.1.23), no gene assigned. Evidence and GPR from Uniprot or BRENDA